AGORA2 Haemophilus parainfluenzae T3T1: Glycerophospholipid metabolism (part 1 of 2)
Organism: Haemophilus parainfluenzae T3T1
180 reactions and 21 genes.
Reactions are grouped by the subsystem they have in other AGORA2 strains.

1. 14-methyl-hexa-decanoyl-ACP[acyl-carrier-protein] transferase, EC 2.3.1.180
   14-methyl-hexa-decanoyl-ACP + CoA <=> acyl carrier protein + fa12coa,Anteiso-C17:0 CoA Anteisoheptadecanoyl-CoA  (cytoplasm)
   Genes: g.3441.peg.1320
   MetaNetX MNXR53361

2. 2-methylbutanoyl-CoA[acyl-carrier-protein] transferase, EC 2.3.1.180
   2-methylbutanoyl-CoA(4-) + acyl carrier protein <=> 2-methylbutanoyl-ACP,2-methylbutyryl-ACP + CoA  (cytoplasm)
   Genes: g.3441.peg.1320
   MetaNetX MNXR53357

3. 12-methyl-tetra-decanoyl-ACP[acyl-carrier-protein] transferase, EC 2.3.1.180
   12-methyl-tetra-decanoyl-ACP + CoA <=> acyl carrier protein + fa4coa,Anteiso-C15:0 CoA Anteisopentadecanoyl-CoA  (cytoplasm)
   Genes: g.3441.peg.1320
   MetaNetX MNXR53360

4. 2-methylpropionyl-CoA[acyl-carrier-protein] transferase, EC 2.3.1.180
   acyl carrier protein + isobutyryl-CoA(4-) <=> 2-methylpropionyl-ACP,isobutyryl-ACP + CoA  (cytoplasm)
   Genes: g.3441.peg.1320
   MetaNetX MNXR53359

5. 14-methyl-pentadecanoyl-ACP[acyl-carrier-protein] transferase, EC 2.3.1.180
   14-methyl-pentadecanoyl-ACP + CoA <=> acyl carrier protein + fa6coa,Iso-C16:0 CoA Isohexadecanoyl-CoA  (cytoplasm)
   Genes: g.3441.peg.1320
   MetaNetX MNXR53365

6. 15-methyl-hexa-decanoyl-ACP[acyl-carrier-protein] transferase, EC 2.3.1.180
   15-methyl-hexa-decanoyl-ACP + CoA <=> acyl carrier protein + fa11coa, Iso-C17:0 CoA Isoheptadecanoyl-CoA  (cytoplasm)
   Genes: g.3441.peg.1320
   MetaNetX MNXR53363

7. 13-methyl-tetra-decanoyl-ACP[acyl-carrier-protein] transferase, EC 2.3.1.180
   13-methyl-tetra-decanoyl-ACP + CoA <=> acyl carrier protein + fa3coa,Iso-C15:0 CoA Isopentadecanoyl-CoA  (cytoplasm)
   Genes: g.3441.peg.1320
   MetaNetX MNXR53362

8. 12-methyl-tridecanoyl-ACP[acyl-carrier-protein] transferase, EC 2.3.1.180
   12-methyl-tridecanoyl-ACP + CoA <=> acyl carrier protein + fa1coa,Iso-C14:0 CoA Isotetradecanoyl-CoA  (cytoplasm)
   Genes: g.3441.peg.1320
   MetaNetX MNXR53364

9. 3-methylbutanoyl-CoA[acyl-carrier-protein] transferase, EC 2.3.1.180
   acyl carrier protein + Isovaleryl-CoA <=> 3-methylbutanoyl-ACP,isovaleryl-ACP + CoA  (cytoplasm)
   Genes: g.3441.peg.1320
   MetaNetX MNXR53358

10. hexadecanoyl-ACP[acyl-carrier-protein] transferase, EC 2.3.1.180
   CoA + Palmitoyl-ACP (n-C16:0ACP) <=> acyl carrier protein + Palmitoyl-CoA (n-C16:0CoA)  (cytoplasm)
   Genes: g.3441.peg.1320
   MetaNetX MNXR78083

11. stearyl-ACP[acyl-carrier-protein] transferase, EC 2.3.1.180
   CoA + Octadecanoyl-ACP (n-C18:0ACP) <=> acyl carrier protein + Stearoyl-CoA (n-C18:0CoA)  (cytoplasm)
   Genes: g.3441.peg.1320
   MetaNetX MNXR53368

12. tetradecanoyl-ACP[acyl-carrier-protein] transferase, EC 2.3.1.180
   CoA + Myristoyl-ACP (n-C14:0ACP) <=> acyl carrier protein + Tetradecanoyl-CoA (n-C14:0CoA)  (cytoplasm)
   Genes: g.3441.peg.1320
   MetaNetX MNXR53366

13. myristoyl-1-acylglycerol-3-phosphate O-acyltransferase, EC 2.3.1.51
   1-tetradecanoyl-sn-glycerol 3-phosphate + Tetradecanoyl-CoA (n-C14:0CoA) => CoA + 1,2-ditetradecanoyl-sn-glycerol 3-phosphate  (cytoplasm)
   Genes: g.3441.peg.1899 or g.3441.peg.1955
   MetaNetX MNXR94333

14. CDP-diacylglycerol synthetase (n-C14:0), EC 2.7.7.41
   CTP + H+ + 1,2-ditetradecanoyl-sn-glycerol 3-phosphate => CDP-1,2-ditetradecanoylglycerol + Diphosphate  (cytoplasm)
   Genes: g.3441.peg.1741 or g.3441.peg.179
   MetaNetX MNXR82152

15. Phosphatidylglycerol synthase (n-C14:0), EC 2.7.8.5
   CDP-1,2-ditetradecanoylglycerol + Glycerol 3-phosphate => CMP + H+ + Phosphatidylglycerophosphate (ditetradecanoyl, n-C14:0)  (cytoplasm)
   Genes: g.3441.peg.1011 or g.3441.peg.101
   MetaNetX MNXR69693

16. phosphatidylglycerol phosphate phosphatase (n-C14:0), EC 3.1.3.27
   H2O + Phosphatidylglycerophosphate (ditetradecanoyl, n-C14:0) => Phosphatidylglycerol (ditetradecanoyl, n-C14:0) + phosphate  (cytoplasm)
   Genes: g.3441.peg.910 or g.3441.peg.102
   MetaNetX MNXR94243

17. myristoyl-cardiolipin synthase, EC 2.7.8.-
   2 Phosphatidylglycerol (ditetradecanoyl, n-C14:0) <=> cardiolipin (tetratetradecanoyl, n-C14:0) + Glycerol  (cytoplasm)
   Genes: g.3441.peg.799
   MetaNetX MNXR94338

18. palmitoyl-cardiolipin synthase, EC 2.7.8.-
   2 Phosphatidylglycerol (dihexadecanoyl, n-C16:0) <=> cardiolipin (tetrahexadecanoyl, n-C16:0) + Glycerol  (cytoplasm)
   Genes: g.3441.peg.799
   MetaNetX MNXR80553

19. stearoyl-cardiolipin synthase, EC 2.7.8.-
   2 Phosphatidylglycerol (dioctadecanoyl, n-C18:0) <=> cardiolipin (tetraoctadecanoyl, n-C18:0) + Glycerol  (cytoplasm)
   Genes: g.3441.peg.799
   MetaNetX MNXR80555

20. anteisopentadecanoyl-cardiolipin synthase, EC 2.7.8.-
   2 Phosphatidylglycerol (12-methyl-tetradecanoyl, anteiso-C15) <=> cardiolipin (12-methyl-tetradecanoyl, anteiso-C15) + Glycerol  (cytoplasm)
   Genes: g.3441.peg.799
   MetaNetX MNXR80560

21. anteisoheptadecanoyl-cardiolipin synthase, EC 2.7.8.-
   2 Phosphatidylglycerol (14-methyl-hexadecanoyl, anteiso-C17) <=> cardiolipin (14-methyl-hexadecanoyl, anteiso-C17) + Glycerol  (cytoplasm)
   Genes: g.3441.peg.799
   MetaNetX MNXR80557

22. isotetradecanoyl-cardiolipin synthase, EC 2.7.8.-
   2 Phosphatidylglycerol (12-methyltridecanoyl, iso-C14) <=> cardiolipin (12-methyl-tridecanoyl, iso-C14) + Glycerol  (cytoplasm)
   Genes: g.3441.peg.799
   MetaNetX MNXR80558

23. isopentadecanoyl-cardiolipin synthase, EC 2.7.8.-
   2 Phosphatidylglycerol (13-methyltetradecanoyl, iso-C15) <=> cardiolipin (13-methyl-tetradecanoyl, iso-C15) + Glycerol  (cytoplasm)
   Genes: g.3441.peg.799
   MetaNetX MNXR80559

24. isohexadecanoyl-cardiolipin synthase, EC 2.7.8.-
   2 Phosphatidylglycerol (14-methylpentadecanoyl, iso-C16) <=> cardiolipin (14-methyl-pentadecanoyl, iso-C16) + Glycerol  (cytoplasm)
   Genes: g.3441.peg.799
   MetaNetX MNXR80561

25. isoheptadecanoyl-cardiolipin synthase, EC 2.7.8.-
   2 Phosphatidylglycerol (15-methyl-hexadecanoyl, iso-C17) <=> cardiolipin (15-methyl-hexadecanoyl, iso-C17) + Glycerol  (cytoplasm)
   Genes: g.3441.peg.799
   MetaNetX MNXR80556

26. Glycerol Kinase, EC 2.7.1.30
   ATP + Glycerol => ADP + Glycerol 3-phosphate + H+  (cytoplasm)
   Genes: g.3441.peg.1217
   Rhea 21647; KEGG R00847; MetaNetX MNXR100348

27. glycerol-3-phosphate acyltransferase (C12:0), EC 2.3.1.15
   Dodecanoyl-ACP (n-C12:0ACP) + Glycerol 3-phosphate => 1-acyl-sn-glycerol 3-phosphate(2-) + acyl carrier protein  (cytoplasm)
   Genes: g.3441.peg.1504 or (g.3441.peg.1631 and g.3441.peg.1489)
   MetaNetX MNXR55513

28. 1-tetradecanoyl-sn-glycerol 3-phosphate O-acyltransferase (n-C12:0), EC 2.3.1.51
   1-acyl-sn-glycerol 3-phosphate(2-) + Dodecanoyl-ACP (n-C12:0ACP) => acyl carrier protein + 1,2-didodecanoyl-sn-glycerol 3-phosphate  (cytoplasm)
   Genes: g.3441.peg.1955 or g.3441.peg.1899
   MetaNetX MNXR68311

29. CDP-diacylglycerol synthetase (n-C12:0), EC 2.7.7.41
   CTP + H+ + 1,2-didodecanoyl-sn-glycerol 3-phosphate => CDP-1,2-didodecanoylglycerol + Diphosphate  (cytoplasm)
   Genes: g.3441.peg.179 or g.3441.peg.1741
   MetaNetX MNXR68647

30. Phosphatidylglycerol synthase (n-C12:0), EC 2.7.8.5
   CDP-1,2-didodecanoylglycerol + Glycerol 3-phosphate => CMP + H+ + Phosphatidylglycerophosphate (didodecanoyl, n-C12:0)  (cytoplasm)
   Genes: g.3441.peg.1011 or g.3441.peg.101
   MetaNetX MNXR69692

31. phosphatidylglycerol phosphate phosphatase (n-C14:0), EC 3.1.3.27
   H2O + Phosphatidylglycerophosphate (didodecanoyl, n-C12:0) => Phosphatidylglycerol (didodecanoyl, n-C12:0) + phosphate  (cytoplasm)
   Genes: g.3441.peg.910 or g.3441.peg.102
   MetaNetX MNXR69680

32. Phosphatidylserine syntase (n-C12:0), EC 2.7.8.8
   CDP-1,2-didodecanoylglycerol + L-serine => CMP + H+ + phosphatidylserine (didodecanoyl, n-C12:0)  (cytoplasm)
   Genes: g.3441.peg.1696
   MetaNetX MNXR69812

33. Phosphatidylserine decarboxylase (n-C12:0), EC 4.1.1.65
   H+ + phosphatidylserine (didodecanoyl, n-C12:0) => CO2 + phosphatidylethanolamine (didodecanoyl, n-C12:0)  (cytoplasm)
   Genes: g.3441.peg.1450
   MetaNetX MNXR84034

34. Lysophospholipase L1 (2-acylglycerophosphotidate, n-C12:0), EC 3.1.1.5
   1-acyl-sn-glycerol 3-phosphate(2-) + H2O => laurate + Glycerol 3-phosphate + H+  (cytoplasm)
   Genes: g.3441.peg.1915
   MetaNetX MNXR3269

35. glycerol-3-phosphate acyltransferase (C14:0), EC 2.3.1.15
   Glycerol 3-phosphate + Myristoyl-ACP (n-C14:0ACP) => 1-tetradecanoyl-sn-glycerol 3-phosphate + acyl carrier protein  (cytoplasm)
   Genes: g.3441.peg.1504 or (g.3441.peg.1631 and g.3441.peg.1489)
   MetaNetX MNXR69065

36. 1-tetradecanoyl-sn-glycerol 3-phosphate O-acyltransferase (n-C14:0), EC 2.3.1.51
   1-tetradecanoyl-sn-glycerol 3-phosphate + Myristoyl-ACP (n-C14:0ACP) => acyl carrier protein + 1,2-ditetradecanoyl-sn-glycerol 3-phosphate  (cytoplasm)
   Genes: g.3441.peg.1955 or g.3441.peg.1899
   MetaNetX MNXR81582

37. Lysophospholipase L1 (2-acylglycerophosphotidate, n-C14:0), EC 3.1.1.5
   1-tetradecanoyl-sn-glycerol 3-phosphate + H2O => Glycerol 3-phosphate + H+ + tetradecanoate (n-C14:0)  (cytoplasm)
   Genes: g.3441.peg.1915
   MetaNetX MNXR3270

38. glycerol-3-phosphate acyltransferase (C14:1), EC 2.3.1.15
   Glycerol 3-phosphate + cis-tetradec-7-enoyl-[acyl-carrier protein] (n-C14:1) => 1-tetradec-7-enoyl-sn-glycerol 3-phosphate + acyl carrier protein  (cytoplasm)
   Genes: g.3441.peg.1504 or (g.3441.peg.1631 and g.3441.peg.1489)
   MetaNetX MNXR69066

39. 1-tetradec-7-enoyl-sn-glycerol 3-phosphate O-acyltransferase (n-C14:1), EC 2.3.1.51
   1-tetradec-7-enoyl-sn-glycerol 3-phosphate + cis-tetradec-7-enoyl-[acyl-carrier protein] (n-C14:1) => acyl carrier protein + 1,2-ditetradec-7-enoyl-sn-glycerol 3-phosphate  (cytoplasm)
   Genes: g.3441.peg.1955 or g.3441.peg.1899
   MetaNetX MNXR68313

40. CDP-diacylglycerol synthetase (n-C14:1), EC 2.7.7.41
   CTP + H+ + 1,2-ditetradec-7-enoyl-sn-glycerol 3-phosphate => CDP-1,2-ditetradec-7-enoylglycerol + Diphosphate  (cytoplasm)
   Genes: g.3441.peg.179 or g.3441.peg.1741
   MetaNetX MNXR68649

41. Phosphatidylglycerol synthase (n-C14:1), EC 2.7.8.5
   CDP-1,2-ditetradec-7-enoylglycerol + Glycerol 3-phosphate => CMP + H+ + Phosphatidylglycerophosphate (ditetradec-7-enoyl, n-C14:1)  (cytoplasm)
   Genes: g.3441.peg.1011 or g.3441.peg.101
   MetaNetX MNXR69694

42. phosphatidylglycerol phosphate phosphatase (n-C14:1), EC 3.1.3.27
   H2O + Phosphatidylglycerophosphate (ditetradec-7-enoyl, n-C14:1) => Phosphatidylglycerol (ditetradec-7-enoyl, n-C14:1) + phosphate  (cytoplasm)
   Genes: g.3441.peg.910 or g.3441.peg.102
   MetaNetX MNXR94244

43. Phosphatidylserine syntase (n-C14:1), EC 2.7.8.8
   CDP-1,2-ditetradec-7-enoylglycerol + L-serine => CMP + H+ + phosphatidylserine (ditetradec-7-enoyl, n-C14:1)  (cytoplasm)
   Genes: g.3441.peg.1696
   MetaNetX MNXR69814

44. Phosphatidylserine decarboxylase (n-C14:1), EC 4.1.1.65
   H+ + phosphatidylserine (ditetradec-7-enoyl, n-C14:1) => CO2 + phosphatidylethanolamine (ditetradec-7-enoyl, n-C14:1)  (cytoplasm)
   Genes: g.3441.peg.1450
   MetaNetX MNXR94266

45. Lysophospholipase L1 (2-acylglycerophosphotidate, n-C14:1), EC 3.1.1.5
   1-tetradec-7-enoyl-sn-glycerol 3-phosphate + H2O => Glycerol 3-phosphate + H+ + tetradecenoate (n-C14:1)  (cytoplasm)
   Genes: g.3441.peg.1915
   MetaNetX MNXR69333

46. glycerol-3-phosphate acyltransferase (C16:0), EC 2.3.1.15
   Glycerol 3-phosphate + Palmitoyl-ACP (n-C16:0ACP) => 1-hexadecanoyl-sn-glycerol 3-phosphate + acyl carrier protein  (cytoplasm)
   Genes: g.3441.peg.1504 or (g.3441.peg.1631 and g.3441.peg.1489)
   MetaNetX MNXR69067

47. palmitoyl-1-acylglycerol-3-phosphate O-acyltransferase, EC 2.3.1.51
   1-hexadecanoyl-sn-glycerol 3-phosphate + Palmitoyl-CoA (n-C16:0CoA) => CoA + 1,2-dihexadecanoyl-sn-glycerol 3-phosphate  (cytoplasm)
   Genes: g.3441.peg.1899 or g.3441.peg.1955
   MetaNetX MNXR94332

48. CDP-diacylglycerol synthetase (n-C16:0), EC 2.7.7.41
   CTP + H+ + 1,2-dihexadecanoyl-sn-glycerol 3-phosphate => CDP-1,2-dihexadecanoylglycerol + Diphosphate  (cytoplasm)
   Genes: g.3441.peg.179 or g.3441.peg.1741
   MetaNetX MNXR82153

49. Phosphatidylglycerol synthase (n-C16:0), EC 2.7.8.5
   CDP-1,2-dihexadecanoylglycerol + Glycerol 3-phosphate => CMP + H+ + Phosphatidylglycerophosphate (dihexadecanoyl, n-C16:0)  (cytoplasm)
   Genes: g.3441.peg.101 or g.3441.peg.1011
   MetaNetX MNXR69695

50. phosphatidylglycerol phosphate phosphatase (n-C16:0), EC 3.1.3.27
   H2O + Phosphatidylglycerophosphate (dihexadecanoyl, n-C16:0) => Phosphatidylglycerol (dihexadecanoyl, n-C16:0) + phosphate  (cytoplasm)
   Genes: g.3441.peg.910 or g.3441.peg.102
   MetaNetX MNXR69683

51. Phosphatidylserine syntase (n-C16:0), EC 2.7.8.8
   CDP-1,2-dihexadecanoylglycerol + L-serine => CMP + H+ + phosphatidylserine (dihexadecanoyl, n-C16:0)  (cytoplasm)
   Genes: g.3441.peg.1696
   MetaNetX MNXR69815

52. Phosphatidylserine decarboxylase (n-C16:0), EC 4.1.1.65
   H+ + phosphatidylserine (dihexadecanoyl, n-C16:0) => CO2 + phosphatidylethanolamine (dihexadecanoyl, n-C16:0)  (cytoplasm)
   Genes: g.3441.peg.1450
   MetaNetX MNXR69804

53. 1-hexadecanoyl-sn-glycerol 3-phosphate O-acyltransferase (n-C16:0), EC 2.3.1.51
   1-hexadecanoyl-sn-glycerol 3-phosphate + Palmitoyl-ACP (n-C16:0ACP) => acyl carrier protein + 1,2-dihexadecanoyl-sn-glycerol 3-phosphate  (cytoplasm)
   Genes: g.3441.peg.1955 or g.3441.peg.1899
   MetaNetX MNXR81583

54. Lysophospholipase L1 (2-acylglycerophosphotidate, n-C16:0), EC 3.1.1.5
   1-hexadecanoyl-sn-glycerol 3-phosphate + H2O => Glycerol 3-phosphate + H+ + Hexadecanoate (n-C16:0)  (cytoplasm)
   Genes: g.3441.peg.1915
   MetaNetX MNXR69334

55. glycerol-3-phosphate acyltransferase (C16:1), EC 2.3.1.15
   Glycerol 3-phosphate + cis-hexadec-9-enoyl-[acyl-carrier protein] (n-C16:1) => 1-hexadec-9-enoyl-sn-glycerol 3-phosphate + acyl carrier protein  (cytoplasm)
   Genes: g.3441.peg.1504 or (g.3441.peg.1631 and g.3441.peg.1489)
   MetaNetX MNXR82925

56. 1-hexadec-7-enoyl-sn-glycerol 3-phosphate O-acyltransferase (n-C16:1), EC 2.3.1.51
   1-hexadec-9-enoyl-sn-glycerol 3-phosphate + cis-hexadec-9-enoyl-[acyl-carrier protein] (n-C16:1) => acyl carrier protein + 1,2-dihexadec-9-enoyl-sn-glycerol 3-phosphate  (cytoplasm)
   Genes: g.3441.peg.1955 or g.3441.peg.1899
   MetaNetX MNXR81585

57. CDP-diacylglycerol synthetase (n-C16:1), EC 2.7.7.41
   CTP + H+ + 1,2-dihexadec-9-enoyl-sn-glycerol 3-phosphate => CDP-1,2-dihexadec-9-enoylglycerol + Diphosphate  (cytoplasm)
   Genes: g.3441.peg.179 or g.3441.peg.1741
   MetaNetX MNXR68652

58. Phosphatidylglycerol synthase (n-C16:1), EC 2.7.8.5
   CDP-1,2-dihexadec-9-enoylglycerol + Glycerol 3-phosphate => CMP + H+ + Phosphatidylglycerophosphate (dihexadec-9-enoyl, n-C16:1)  (cytoplasm)
   Genes: g.3441.peg.101 or g.3441.peg.1011
   MetaNetX MNXR69697

59. phosphatidylglycerol phosphate phosphatase (n-C16:1), EC 3.1.3.27
   H2O + Phosphatidylglycerophosphate (dihexadec-9-enoyl, n-C16:1) => Phosphatidylglycerol (dihexadec-9-enoyl, n-C16:1) + phosphate  (cytoplasm)
   Genes: g.3441.peg.910 or g.3441.peg.102
   MetaNetX MNXR69685

60. Phosphatidylserine syntase (n-C16:1), EC 2.7.8.8
   CDP-1,2-dihexadec-9-enoylglycerol + L-serine => CMP + H+ + phosphatidylserine (dihexadec-9-enoyl, n-C16:1)  (cytoplasm)
   Genes: g.3441.peg.1696
   MetaNetX MNXR69816

61. Phosphatidylserine decarboxylase (n-C16:1), EC 4.1.1.65
   H+ + phosphatidylserine (dihexadec-9-enoyl, n-C16:1) => CO2 + phosphatidylethanolamine (dihexadec-9enoyl, n-C16:1)  (cytoplasm)
   Genes: g.3441.peg.1450
   MetaNetX MNXR84036

62. Lysophospholipase L1 (2-acylglycerophosphotidate, n-C16:1), EC 3.1.1.5
   1-hexadec-9-enoyl-sn-glycerol 3-phosphate + H2O => Glycerol 3-phosphate + H+ + Hexadecenoate (n-C16:1)  (cytoplasm)
   Genes: g.3441.peg.1915
   MetaNetX MNXR80380

63. glycerol-3-phosphate acyltransferase (C18:0), EC 2.3.1.15
   Glycerol 3-phosphate + Octadecanoyl-ACP (n-C18:0ACP) => 1-octadecanoyl-sn-glycerol 3-phosphate + acyl carrier protein  (cytoplasm)
   Genes: g.3441.peg.1504 or (g.3441.peg.1489 and g.3441.peg.1631)
   MetaNetX MNXR82926

64. stearoyl-1-acylglycerol-3-phosphate O-acyltransferase, EC 2.3.1.51
   1-octadecanoyl-sn-glycerol 3-phosphate + Stearoyl-CoA (n-C18:0CoA) => CoA + 1,2-dioctadecanoyl-sn-glycerol 3-phosphate  (cytoplasm)
   Genes: g.3441.peg.1955 or g.3441.peg.1899
   MetaNetX MNXR94334

65. CDP-diacylglycerol synthetase (n-C18:0), EC 2.7.7.41
   CTP + H+ + 1,2-dioctadecanoyl-sn-glycerol 3-phosphate => CDP-1,2-dioctadecanoylglycerol + Diphosphate  (cytoplasm)
   Genes: g.3441.peg.179 or g.3441.peg.1741
   MetaNetX MNXR82154

66. Phosphatidylglycerol synthase (n-C18:0), EC 2.7.8.5
   CDP-1,2-dioctadecanoylglycerol + Glycerol 3-phosphate => CMP + H+ + Phosphatidylglycerophosphate (dioctadecanoyl, n-C18:0)  (cytoplasm)
   Genes: g.3441.peg.101 or g.3441.peg.1011
   MetaNetX MNXR69698

67. phosphatidylglycerol phosphate phosphatase (n-C18:0), EC 3.1.3.27
   H2O + Phosphatidylglycerophosphate (dioctadecanoyl, n-C18:0) => Phosphatidylglycerol (dioctadecanoyl, n-C18:0) + phosphate  (cytoplasm)
   Genes: g.3441.peg.910 or g.3441.peg.102
   MetaNetX MNXR69686

68. Phosphatidylserine syntase (n-C18:0), EC 2.7.8.8
   CDP-1,2-dioctadecanoylglycerol + L-serine => CMP + H+ + phosphatidylserine (dioctadecanoyl, n-C18:0)  (cytoplasm)
   Genes: g.3441.peg.1696
   MetaNetX MNXR69817

69. Phosphatidylserine decarboxylase (n-C18:0), EC 4.1.1.65
   H+ + phosphatidylserine (dioctadecanoyl, n-C18:0) => CO2 + phosphatidylethanolamine (dioctadecanoyl, n-C18:0)  (cytoplasm)
   Genes: g.3441.peg.1450
   MetaNetX MNXR69806

70. 1-octadecanoyl-sn-glycerol 3-phosphate O-acyltransferase (n-C18:0), EC 2.3.1.51
   1-octadecanoyl-sn-glycerol 3-phosphate + Octadecanoyl-ACP (n-C18:0ACP) => acyl carrier protein + 1,2-dioctadecanoyl-sn-glycerol 3-phosphate  (cytoplasm)
   Genes: g.3441.peg.1955 or g.3441.peg.1899
   MetaNetX MNXR81586

71. Lysophospholipase L1 (2-acylglycerophosphotidate, n-C18:0), EC 3.1.1.5
   1-octadecanoyl-sn-glycerol 3-phosphate + H2O => Glycerol 3-phosphate + H+ + octadecanoate (n-C18:0)  (cytoplasm)
   Genes: g.3441.peg.1915
   MetaNetX MNXR69336

72. glycerol-3-phosphate acyltransferase (C18:1), EC 2.3.1.15
   Glycerol 3-phosphate + cis-octadec-11-enoyl-[acyl-carrier protein] (n-C18:1) => 1-octadec-11-enoyl-sn-glycerol 3-phosphate + acyl carrier protein  (cytoplasm)
   Genes: g.3441.peg.1504 or (g.3441.peg.1631 and g.3441.peg.1489)
   MetaNetX MNXR82928

73. 1-octadec-7-enoyl-sn-glycerol 3-phosphate O-acyltransferase (n-C18:1), EC 2.3.1.51
   1-octadec-11-enoyl-sn-glycerol 3-phosphate + cis-octadec-11-enoyl-[acyl-carrier protein] (n-C18:1) => acyl carrier protein + 1,2-dioctadec-11-enoyl-sn-glycerol 3-phosphate  (cytoplasm)
   Genes: g.3441.peg.1899 or g.3441.peg.1955
   MetaNetX MNXR81588

74. CDP-diacylglycerol synthetase (n-C18:1), EC 2.7.7.41
   CTP + H+ + 1,2-dioctadec-11-enoyl-sn-glycerol 3-phosphate => CDP-1,2-dioctadec-11-enoylglycerol + Diphosphate  (cytoplasm)
   Genes: g.3441.peg.179 or g.3441.peg.1741
   MetaNetX MNXR68654

75. Phosphatidylglycerol synthase (n-C18:1), EC 2.7.8.5
   CDP-1,2-dioctadec-11-enoylglycerol + Glycerol 3-phosphate => CMP + H+ + Phosphatidylglycerophosphate (dioctadec-11-enoyl, n-C18:1)  (cytoplasm)
   Genes: g.3441.peg.101 or g.3441.peg.1011
   MetaNetX MNXR69699

76. phosphatidylglycerol phosphate phosphatase (n-C18:1), EC 3.1.3.27
   H2O + Phosphatidylglycerophosphate (dioctadec-11-enoyl, n-C18:1) => Phosphatidylglycerol (dioctadec-11-enoyl, n-C18:1) + phosphate  (cytoplasm)
   Genes: g.3441.peg.910 or g.3441.peg.102
   MetaNetX MNXR69687

77. Phosphatidylserine syntase (n-C18:1), EC 2.7.8.8
   CDP-1,2-dioctadec-11-enoylglycerol + L-serine => CMP + H+ + phosphatidylserine (dioctadec-11-enoyl, n-C18:1)  (cytoplasm)
   Genes: g.3441.peg.1696
   MetaNetX MNXR69818

78. Phosphatidylserine decarboxylase (n-C18:1), EC 4.1.1.65
   H+ + phosphatidylserine (dioctadec-11-enoyl, n-C18:1) => CO2 + phosphatidylethanolamine (dioctadec-11-enoyl, n-C18:1)  (cytoplasm)
   Genes: g.3441.peg.1450
   MetaNetX MNXR69807

79. Lysophospholipase L1 (2-acylglycerophosphotidate, n-C18:1), EC 3.1.1.5
   1-octadec-11-enoyl-sn-glycerol 3-phosphate + H2O => Glycerol 3-phosphate + H+ + octadecenoate (n-C18:1)  (cytoplasm)
   Genes: g.3441.peg.1915
   MetaNetX MNXR69337

80. anteisopentadecanoyl-glycerol-3-phosphate O-acyltransferase, EC 2.3.1.15
   fa4coa,Anteiso-C15:0 CoA Anteisopentadecanoyl-CoA + Glycerol 3-phosphate + H+ => 1-anteisopentadecanoyl-sn-glycerol 3-phosphate (12-methyl-tetradecanoyl, anteiso-C15) + CoA  (cytoplasm)
   Genes: g.3441.peg.1504 or (g.3441.peg.1631 and g.3441.peg.1489)
   MetaNetX MNXR28666

81. anteisopentadecanoyl-1-acylglycerol-3-phosphate O-acyltransferase, EC 2.3.1.51
   1-anteisopentadecanoyl-sn-glycerol 3-phosphate (12-methyl-tetradecanoyl, anteiso-C15) + fa4coa,Anteiso-C15:0 CoA Anteisopentadecanoyl-CoA => CoA + H+ + 1,2-dianteisopentadecanoyl-sn-glycerol 3-phosphate (12-methyl-tetradecanoyl, anteiso-C15)  (cytoplasm)
   Genes: g.3441.peg.1955 or g.3441.peg.1899
   MetaNetX MNXR28675

82. anteisopentadecanoyl-phosphatidate cytidylyltransferase, EC 2.7.7.41
   CTP + H+ + 1,2-dianteisopentadecanoyl-sn-glycerol 3-phosphate (12-methyl-tetradecanoyl, anteiso-C15) => CDP-1,2-dianteisopentadecanoylglycerol (12-methyl-tetradecanoyl, anteiso-C15) + Diphosphate  (cytoplasm)
   Genes: g.3441.peg.1741 or g.3441.peg.179
   MetaNetX MNXR80505

83. anteisopentadecanoyl-CDPdiacylglycerolsn-glycerol-3-phosphate 3-phosphatidyltransferase, EC 2.7.8.5
   CDP-1,2-dianteisopentadecanoylglycerol (12-methyl-tetradecanoyl, anteiso-C15) + Glycerol 3-phosphate => CMP + H+ + Phosphatidylglycerophosphate (12-methyl-tetradecanoyl, anteiso-C15)  (cytoplasm)
   Genes: g.3441.peg.101 or g.3441.peg.1011
   MetaNetX MNXR28720

84. anteisopentadecanoyl-Phosphatidylglycerophosphate phosphohydrolase, EC 3.1.3.27
   H2O + Phosphatidylglycerophosphate (12-methyl-tetradecanoyl, anteiso-C15) => Phosphatidylglycerol (12-methyl-tetradecanoyl, anteiso-C15) + phosphate  (cytoplasm)
   Genes: g.3441.peg.910 or g.3441.peg.102
   MetaNetX MNXR28726

85. anteisopentadecanoyl-CDPdiacylglycerol-serine O-phosphatidyltransferase, EC 2.7.8.8
   CDP-1,2-dianteisopentadecanoylglycerol (12-methyl-tetradecanoyl, anteiso-C15) + L-serine => CMP + H+ + Phosphatidylserine (12-methyl-tetradecanoyl, anteiso-C15)  (cytoplasm)
   Genes: g.3441.peg.1696
   MetaNetX MNXR28687

86. anteisopentadecanoyl-phosphatidylserine decarboxylase, EC 4.1.1.65
   H+ + Phosphatidylserine (12-methyl-tetradecanoyl, anteiso-C15) => CO2 + Phosphatidylethanolamine (12-methyl-tetradecanoyl, anteiso-C15)  (cytoplasm)
   Genes: g.3441.peg.1450
   MetaNetX MNXR28693

87. anteisoheptadecanoyl-glycerol-3-phosphate O-acyltransferase, EC 2.3.1.15
   fa12coa,Anteiso-C17:0 CoA Anteisoheptadecanoyl-CoA + Glycerol 3-phosphate => 1-anteisoheptadecanoyl-sn-glycerol 3-phosphate (14-methyl-hexadecanoyl, anteiso-C17) + CoA  (cytoplasm)
   Genes: g.3441.peg.1504 or (g.3441.peg.1489 and g.3441.peg.1631)
   MetaNetX MNXR28663

88. anteisoheptadecanoyl-1-acylglycerol-3-phosphate O-acyltransferase, EC 2.3.1.51
   1-anteisoheptadecanoyl-sn-glycerol 3-phosphate (14-methyl-hexadecanoyl, anteiso-C17) + fa12coa,Anteiso-C17:0 CoA Anteisoheptadecanoyl-CoA => CoA + 1,2-dianteisoheptadecanoyl-sn-glycerol 3-phosphate (14-methyl-hexadecanoyl, anteiso-C17)  (cytoplasm)
   Genes: g.3441.peg.1955 or g.3441.peg.1899
   MetaNetX MNXR28671

89. anteisoheptadecanoyl-phosphatidate cytidylyltransferase, EC 2.7.7.41
   CTP + H+ + 1,2-dianteisoheptadecanoyl-sn-glycerol 3-phosphate (14-methyl-hexadecanoyl, anteiso-C17) => CDP-1,2-dianteisoheptadecanoylglycerol (14-methyl-hexadecanoyl, anteiso-C17) + Diphosphate  (cytoplasm)
   Genes: g.3441.peg.1741 or g.3441.peg.179
   MetaNetX MNXR80502

90. anteisoheptadecanoyl-CDPdiacylglycerolsn-glycerol-3-phosphate 3-phosphatidyltransferase, EC 2.7.8.5
   CDP-1,2-dianteisoheptadecanoylglycerol (14-methyl-hexadecanoyl, anteiso-C17) + Glycerol 3-phosphate => CMP + H+ + Phosphatidylglycerophosphate (14-methyl-hexadecanoyl, anteiso-C17)  (cytoplasm)
   Genes: g.3441.peg.101 or g.3441.peg.1011
   MetaNetX MNXR28717

91. anteisoheptadecanoyl-Phosphatidylglycerophosphate phosphohydrolase, EC 3.1.3.27
   H2O + Phosphatidylglycerophosphate (14-methyl-hexadecanoyl, anteiso-C17) => Phosphatidylglycerol (14-methyl-hexadecanoyl, anteiso-C17) + phosphate  (cytoplasm)
   Genes: g.3441.peg.910 or g.3441.peg.102
   MetaNetX MNXR28723